Devosiaceae (asaldivar93/cobra): Reactions with no subsystem (part 2 of 5)
Organism: an organism or community that the file does not name
1108 reactions and 2597 genes.

200. _RXN_7743
   Acetyl-CoA + Pyruvate + H2O → H+ + (2R)-2-Hydroxy-2-methylbutanedioate + CoA  (cytosol)
   Genes: G-9230 or G-9235

201. _R_2_METHYLMALATE_DEHYDRATASE_RXN
   (2R)-2-Hydroxy-2-methylbutanedioate ⇌ Citraconate + H2O  (cytosol)
   Genes: G-9233 or G-9232 or G-10404 or G-10403

202. _RXN_7744
   Citraconate + H2O ⇌ D-erythro-3-Methylmalate  (cytosol)
   Genes: G-9233 or G-9232 or G-10404 or G-10403

203. _RXN_7745
   D-erythro-3-Methylmalate + NAD+ → 2-Oxobutanoate + CO2 + NADH  (cytosol)
   Genes: G-9234 or G-10405

204. _RXN_8807
   Succinate + Acetyl-CoA → Succinyl-CoA + Acetate  (cytosol)
   Genes: G-10131 or G-10253 or G-15976 or G-17807

205. _METHYLMALONYL_COA_MUT_RXN
   Succinyl-CoA ⇌ (R)-Methylmalonyl-CoA  (cytosol)
   Genes: G-9958 or G-9957 or G-10362 or G-10487 or G-10486 or G-15077 or G-15078 or HS07322 or EG11444

206. _METHYLMALONYL_COA_EPIM_RXN
   (R)-Methylmalonyl-CoA ⇌ (S)-Methylmalonyl-CoA  (cytosol)
   Genes: G-9956 or G-10485 or G-15072 or HS13124 or G-43891

207. _2131_RXN
   Pyruvate + (S)-Methylmalonyl-CoA → Oxaloacetate + Propanoyl-CoA  (cytosol)
   Genes: G-14763 or G-14762 or G-14761

208. _PEPCARBOXYKIN_RXN
   Oxaloacetate + ATP → CO2 + Phosphoenolpyruvate + ADP  (cytosol)
   Genes: AT4G37870 or G-15381 or EG10688

209. _PEPCARBOX_RXN
   Phosphoenolpyruvate + Bicarbonate → Phosphate + Oxaloacetate  (cytosol)
   Genes: G-41 or G-2883 or G-11098 or AT3G14940 or EG10756

210. _ASPAMINOTRANS_RXN
   Oxaloacetate + L-Glutamate ⇌ 1-deoxy-1-(N6-lysino)-D-fructose + 2-Oxoglutarate  (cytosol)
   Genes: G-9576 or G-9912 or G-9913 or YLR027C or G-9927 or G-9928 or G-12236 or G-15379 or EG10096

211. _RXN_15007
   L-Glutamate + LysW-L-glutamate 5-semialdehyde ⇌ LysW-L-ornithine + 2-Oxoglutarate  (cytosol)
   Genes: G-17815

212. _GLUTDEHYD_RXN
   H+ + Ammonia + 2-Oxoglutarate + NADPH → L-Glutamate + H2O + NADP+  (cytosol)
   Genes: G-135 or YOR375C or YAL062W or G-10249 or EG10404 or EG10403 or EG10372

213. _METHYLASPARTATE_MUTASE_RXN
   L-Glutamate ⇌ (2S,3S)-2-amino-3-methylbutanedioate  (cytosol)
   Genes: G-681 or G-682 or G-9243 or G-12546 or G-12547

214. _GLURS_RXN
   TRNA (Glu) + L-Glutamate + ATP → L-Glutamyl-tRNA(Glu) + Diphosphate + AMP  (cytosol)
   Genes: G-10660 or G-10739 or EG10407

215. _GLUTRNAREDUCT_RXN
   L-Glutamyl-tRNA(Glu) + NADPH + H+ → L-Glutamate 1-semialdehyde + NADP+ + TRNA (Glu)  (cytosol)
   Genes: AT1G09940 or AT1G58290 or EG10427

216. _GSAAMINOTRANS_RXN
   L-Glutamate 1-semialdehyde → 5-Amino-4-oxopentanoate  (cytosol)
   Genes: AT5G63570 or G-10076 or EG10432

217. _PORPHOBILSYNTH_RXN
   2 5-Amino-4-oxopentanoate → Porphobilinogen + H+ + 2 H2O  (cytosol)
   Genes: G-9030 or G-10084 or HS07501 or EG10428

218. _OHMETHYLBILANESYN_RXN
   4 Porphobilinogen + H2O → 4 Ammonia + Hydroxymethylbilane  (cytosol)
   Genes: AT5G08280 or G-9032 or HS07607 or EG10429

219. _UROGENIIISYN_RXN
   Hydroxymethylbilane ⇌ Uroporphyrinogen III + H2O  (cytosol)
   Genes: AT2G26540 or HS07569 or EG10430

220. _UROGENDECARBOX_RXN
   4 H+ + Uroporphyrinogen III → 4 CO2 + Coproporphyrinogen III  (cytosol)
   Genes: G-9033 or G-9152 or G-11371 or HS04993 or BSU10120 or EG11543

221. _RXN0_1461
   Coproporphyrinogen III + O2 + 2 H+ → 2 CO2 + Protoporphyrinogen IX + 2 H2O  (cytosol)
   Genes: G-9034 or AT1G03475 or G-9144 or HS01369 or EG12189

222. _PROTOPORGENOXI_RXN
   3 O2 + Protoporphyrinogen IX → 3 Hydrogen peroxide + Protoporphyrin  (cytosol)
   Genes: AT4G01690 or G-9139 or HS07011 or G-15222 or EG11485

223. _PROTOHEMEFERROCHELAT_RXN
   Protoporphyrin + Fe2+ → Protoheme + 2 H+  (cytosol)
   Genes: G-9035 or G-14831 or HS00891 or G7266 or EG11735 or EG10431

224. _BM_Cofactors
   1.615e-07 Thiamine diphosphate [cytosol] + 1.615e-07 Riboflavin [cytosol] + 6.3e-11 Adenosylcobalamin [cytosol] + 2.2e-07 Ubiquinol [intramembrane] + 3.38667e-07 CoA [cytosol] + 2.2e-07 FMN [cytosol] + 2.21e-07 10-Formyltetrahydrofolate [cytosol] + 2.21e-07 FAD [cytosol] + 2.2e-07 Reduced glutathione [cytosol] + 2.23e-07 2-Octaprenylphenol [cytosol] + 2.23e-07 5,10-Methylenetetrahydrofolate [cytosol] + 2.23e-07 Pyridoxal 5'-phosphate [cytosol] + 2.21e-07 (S)-S-adenosyl-L-methionine [cytosol] + 2.23e-07 5,6,7,8-Tetrahydrofolate [cytosol] + 1e-07 Menaquinol [intramembrane] + 2.2e-07 Protoheme [cytosol] → Cofactors [cytosol]

225. _HEMN_RXN
   Coproporphyrinogen III + 2 (S)-S-adenosyl-L-methionine → 2 CO2 + 2 5'-Deoxyadenosine + 2 L-Methionine + Protoporphyrinogen IX  (cytosol)
   Genes: G-44425 or EG11836

226. _RXN_11319
   (S)-S-adenosyl-L-methionine + L-Tyrosine + NADPH ⇌ Dehydroglycine + P-Cresol + 5'-Deoxyadenosine + L-Methionine + NADP+ + H+  (cytosol)
   Genes: EG11590

227. _RXN0_6734
   (S)-S-adenosyl-L-methionine + 1-O-(methylphosphinato)-5-O-phosphonato-alpha-D-ribofuranose + A(H2) ⇌ 5-phosphonato-alpha-D-ribose cyclic-1,2-phosphate + Methane + 5'-Deoxyadenosine + L-Methionine + H+ + A  (cytosol)
   Genes: EG10719

228. _R221_RXN
   1-Octanol + A ⇌ Octanal + A(H2)  (cytosol)
   Genes: G-111

229. _R222_RXN
   Octanal + NAD+ + H2O → Octanoate (n-C8:0) + NADH + 2 H+  (cytosol)
   Genes: HS01061 or HS06992 or G-112

230. _R223_RXN
   Octanoate (n-C8:0) + ATP + CoA ⇌ Octanoyl-CoA (n-C8:0CoA) + AMP + Diphosphate  (cytosol)
   Genes: G-113 or G-14690 or YER015W

231. _RXN_13613
   Octanoyl-CoA (n-C8:0CoA) + Malonyl-[acyl-carrier protein] + H+ → 3-Oxodecanoyl-[acyl-carrier protein] + CO2 + CoA  (cytosol)
   Genes: G-15305

232. _RXN_9228
   2-methoxy-3-methyl-6-all-trans-heptaprenyl-1,4-benzoquinol + O2 + A(H2) ⇌ 2-heptaprenyl-3-methyl-5-hydroxy-6-methoxy-1,4-benzoquinol + H2O + A  (cytosol)

233. _RXN_9243
   2-methoxy-3-methyl-6-all-trans-nonaprenyl-1,4-benzoquinol + O2 + A(H2) ⇌ 3-demethylubiquinol-9 + H2O + A  (cytosol)
   Genes: G-10591 or G-10592

234. _RXN_9236
   2-decaprenyl-6-methoxy-3-methyl-1,4-benzoquinol + O2 + A(H2) ⇌ 2-decaprenyl-5-hydroxy-6-methoxy-3-methyl-1,4-benzoquinol + H2O + A  (cytosol)
   Genes: HS09521 or G-55031

235. _RXN_12104
   an epoxyqueuosine at position 34 of a tRNA containing GUN anticodon + A(H2) ⇌ a queuosine34 in tRNA + A + H2O  (cytosol)
   Genes: G12WB-675 or HP0100 or G7843

236. _OCTAPRENYL_METHYL_METHOXY_BENZOQ_OH_RXN
   2-Octaprenyl-3-methyl-6-methoxy- 1,4-benzoquinol + O2 + A(H2) ⇌ 2-Octaprenyl-3-methyl-5-hydroxy-6-methoxy-1,4-benzoquinol + H2O + A  (cytosol)
   Genes: G-55024 or G6365

237. _RXN_15198
   Tyramine + A + H2O → 4-Hydroxyphenylacetaldehyde + A(H2) + Ammonia  (cytosol)

238. _RXN_15339
   a trans-delta20-39-hydroxy-40-methyl-C60:1-[acp] + A ⇌ a trans-delta20-39-oxo-40-methyl-C60:1-[acp] + A(H2)  (cytosol)
   Genes: G185E-4279

239. _RXN_15338
   a cis-delta21-39-hydroxy-40-methyl-C59:1-[acp] + A ⇌ a cis-delta21-39-oxo-40-methyl-C59:1-[acp] + A(H2)  (cytosol)
   Genes: G185E-4279

240. _RXN1G_1530
   3-oxo-C87-trans-keto-mycolate-pks13 + A(H2) ⇌ C87-trans-keto-mycolate-pks13 + A  (cytosol)
   Genes: G185E-6745

241. _RXN1G_1529
   3-oxo-C86-cis-keto-mycolate-pks13 + A(H2) ⇌ C86-cis-keto-mycolate-pks13 + A  (cytosol)
   Genes: G185E-6745

242. _RXN1G_1528
   3-oxo-C86-trans-methoxy-mycolate-pks13 + A(H2) ⇌ C86-trans-methoxy-mycolate-pks13 + A  (cytosol)
   Genes: G185E-6745

243. _RXN1G_1527
   3-oxo-C85-cis-methoxy-mycolate-pks13 + A(H2) ⇌ C85-cis-methoxy-mycolate-pks13 + A  (cytosol)
   Genes: G185E-6745

244. _RXN1G_1486
   3-oxo-C78-alpha-mycolate-pks13 + A(H2) ⇌ C78-alpha-mycolate-pks13 + A  (cytosol)
   Genes: G185E-6745

245. _RXN_6081
   (S)-2-Acetolactate + A + H+ → Diacetyl + CO2 + A(H2)  (cytosol)

246. _RXN_11036
   Diacetyl + NADH + H+ → R Acetoin + NAD+  (cytosol)
   Genes: YAL060W

247. _RR_BUTANEDIOL_DEHYDROGENASE_RXN
   R Acetoin + NADH + H+ ⇌ (2R,3R)-butane-2,3-diol + NAD+  (cytosol)
   Genes: YAL060W

248. _RXN_11035
   R Acetoin + NADH + H+ ⇌ (2R,3S)-butane-2,3-diol + NAD+  (cytosol)
   Genes: G-6713 or G-17774

249. _RXN_11034
   (3S)-3-hydroxybutan-2-one + NADH + H+ ⇌ (2R,3S)-butane-2,3-diol + NAD+  (cytosol)
   Genes: YAL060W

250. _RXN_11032
   Diacetyl + NADH + H+ → (3S)-3-hydroxybutan-2-one + NAD+  (cytosol)
   Genes: G-6713 or G-6763 or G-17774 or EG12133

251. _SS_BUTANEDIOL_DEHYDROGENASE_RXN
   (3S)-3-hydroxybutan-2-one + NADH + H+ ⇌ (2S,3S)-butane-2,3-diol + NAD+  (cytosol)
   Genes: G-6763 or G-6731 or G-17774

252. _RXN1G_288
   C78-alpha-mycolate-pks13 + CPD1G-69 ⇌ 6-O-mycolyl-beta-D-mannopyranosyl-1-phosphoheptaprenol + PKS13  (cytosol)
   Genes: G185E-8098

253. _RXN1G_807
   6-O-mycolyl-beta-D-mannopyranosyl-1-phosphoheptaprenol + Alpha,alpha'-Trehalose 6-phosphate ⇌ 6'-O-mycolyltrehalose-6'phosphate + CPD1G-69  (cytosol)
   Genes: G185E-5399

254. _RXN1G_811
   6-O-trans-keto-mycolyl-beta-D-mannopyranosyl-1-phosphoheptaprenol + Alpha,alpha'-Trehalose 6-phosphate ⇌ 6-O-trans-keto-mycolyl-trehalose 6-phosphate + CPD1G-69  (cytosol)
   Genes: G185E-5399

255. _RXN1G_810
   6-O-cis-keto-mycolyl-beta-D-mannopyranosyl-1-phosphoheptaprenol + Alpha,alpha'-Trehalose 6-phosphate ⇌ 6-O-cis-keto-mycolyl-trehalose 6-phosphate + CPD1G-69  (cytosol)
   Genes: G185E-5399

256. _RXN1G_809
   6-O-trans-methoxy-mycolyl-beta-D-mannopyranosyl-1-phosphoheptaprenol + Alpha,alpha'-Trehalose 6-phosphate ⇌ 6-O-trans-methoxy-mycolyl-trehalose 6-phosphate + CPD1G-69  (cytosol)
   Genes: G185E-5399

257. _RXN1G_808
   6-O-cis-methoxy-mycolyl-beta-D-mannopyranosyl-1-phosphoheptaprenol + Alpha,alpha'-Trehalose 6-phosphate ⇌ 6-O-cis-methoxy-mycolyl-trehalose 6-phosphate + CPD1G-69  (cytosol)
   Genes: G185E-5399

258. _RXN1G_292
   C87-trans-keto-mycolate-pks13 + CPD1G-69 ⇌ 6-O-trans-keto-mycolyl-beta-D-mannopyranosyl-1-phosphoheptaprenol + PKS13  (cytosol)
   Genes: G185E-8098

259. _RXN1G_291
   C86-cis-keto-mycolate-pks13 + CPD1G-69 ⇌ 6-O-cis-keto-mycolyl-beta-D-mannopyranosyl-1-phosphoheptaprenol + PKS13  (cytosol)
   Genes: G185E-8098

260. _RXN1G_290
   C86-trans-methoxy-mycolate-pks13 + CPD1G-69 ⇌ 6-O-trans-methoxy-mycolyl-beta-D-mannopyranosyl-1-phosphoheptaprenol + PKS13  (cytosol)
   Genes: G185E-8098

261. _RXN1G_289
   C85-cis-methoxy-mycolate-pks13 + CPD1G-69 ⇌ 6-O-cis-methoxy-mycolyl-beta-D-mannopyranosyl-1-phosphoheptaprenol + PKS13  (cytosol)
   Genes: G185E-8098

262. _RXN1G_296
   CPD1G-360 + 2-carboxyhexacosanoyl-CoA + PKS13 ⇌ 3-oxo-C86-cis-keto-mycolate-pks13 + CO2 + CoA + AMP  (cytosol)

263. _RXN1G_295
   CPD1G-252 + 2-carboxyhexacosanoyl-CoA + PKS13 ⇌ 3-oxo-C86-trans-methoxy-mycolate-pks13 + CO2 + CoA + AMP  (cytosol)

264. _RXN1G_297
   CPD1G-408 + 2-carboxyhexacosanoyl-CoA + PKS13 ⇌ 3-oxo-C87-trans-keto-mycolate-pks13 + CO2 + CoA + AMP  (cytosol)

265. _RXN1G_98
   CPD1G-204 + 2-carboxyhexacosanoyl-CoA + PKS13 ⇌ 3-oxo-C85-cis-methoxy-mycolate-pks13 + CoA + AMP + CO2  (cytosol)

266. _RXN1G_181
   CPD1G-124 + 2-carboxyhexacosanoyl-CoA + PKS13 ⇌ 3-oxo-C78-alpha-mycolate-pks13 + AMP + CoA + CO2  (cytosol)

267. _RXN1G_1436
   6-O-cis-methoxy-mycolyl-trehalose 6-phosphate + H2O → CPD1G-1345 + Phosphate  (cytosol)
   Genes: G185E-6208 or G185E-7677

268. _RXN1G_1634
   Mycobacterial-Arabinogalactans + CPD1G-1345 ⇌ arabinogalactan-cis-methoxy-mycolate + (Glc)2  (cytosol)
   Genes: G185E-8100 or G185E-6081 or G185E-4246

269. _RXN1G_1637
   Mycobacterial-Arabinogalactans + CPD1G-1354 ⇌ arabinogalactan-trans-keto-mycolate + (Glc)2  (cytosol)
   Genes: G185E-8100 or G185E-6081 or G185E-4246

270. _RXN1G_1636
   Mycobacterial-Arabinogalactans + CPD1G-1353 ⇌ arabinogalactan-cis-keto-mycolate + (Glc)2  (cytosol)
   Genes: G185E-8100 or G185E-6081 or G185E-4246

271. _RXN1G_1635
   Mycobacterial-Arabinogalactans + CPD1G-1346 ⇌ arabinogalactan-trans-methoxy-mycolate + (Glc)2  (cytosol)
   Genes: G185E-8100 or G185E-6081 or G185E-4246

272. _RXN1G_1633
   Mycobacterial-Arabinogalactans + CPD1G-1344 ⇌ CPD1G-1531 + (Glc)2  (cytosol)
   Genes: G185E-8100 or G185E-6081 or G185E-4246

273. _RXN1G_1152
   CPD1G-855 + (Glc)2 → 2 CPD1G-1354  (cytosol)
   Genes: G185E-8100 or G185E-6081 or G185E-4246

274. _RXN1G_1437
   6-O-trans-methoxy-mycolyl-trehalose 6-phosphate + H2O → CPD1G-1346 + Phosphate  (cytosol)
   Genes: G185E-6208 or G185E-7677

275. _RXN1G_1438
   6-O-cis-keto-mycolyl-trehalose 6-phosphate + H2O → CPD1G-1353 + Phosphate  (cytosol)
   Genes: G185E-6208 or G185E-7677

276. _RXN1G_1439
   6-O-trans-keto-mycolyl-trehalose 6-phosphate + H2O → CPD1G-1354 + Phosphate  (cytosol)
   Genes: G185E-6208 or G185E-7677

277. _RXN1G_1435
   6'-O-mycolyltrehalose-6'phosphate + H2O → CPD1G-1344 + Phosphate  (cytosol)
   Genes: G185E-6208 or G185E-7677

278. _RXN1G_874
   2 CPD1G-1344 → 6-O-[(11E)-3-hydroxy-2-tetradecyloctadec-11-enoyl]-alpha-D-glucopyranosyl 6-O-[(11E)-3-hydroxy-2-tetradecyloctadec-11-enoyl]-alpha-D-glucopyranoside + (Glc)2  (cytosol)
   Genes: G185E-8100 or G185E-6081 or G185E-4246

279. _RXN1G_3641
   (S)-S-adenosyl-L-methionine + a cis-delta21-39-oxo-40-methyl-C59:1-[acp] ⇌ a cis-keto-C60-meroacyl-[acp] + S-Adenosyl-L-homocysteine + H+  (cytosol)
   Genes: G185E-4787

280. _211133_RXN
   (S)-S-adenosyl-L-methionine + Precorrin 4 ⇌ Precorrin 5 + S-Adenosyl-L-homocysteine + H+  (cytosol)
   Genes: G-498

281. _211131_RXN
   (S)-S-adenosyl-L-methionine + Precorrin 3B ⇌ 2 H+ + Precorrin 4 + S-Adenosyl-L-homocysteine  (cytosol)
   Genes: G-497

282. _211130_RXN
   (S)-S-adenosyl-L-methionine + Dihydrosirohydrochlorin ⇌ H+ + S-Adenosyl-L-homocysteine + Precorrin 3 A  (cytosol)
   Genes: G-509

283. _UROPORIIIMETHYLTRANSA_RXN
   (S)-S-adenosyl-L-methionine + Uroporphyrinogen III ⇌ H+ + S-Adenosyl-L-homocysteine + 3,3',3'',3'''-[(12S,13S)-3,8,13,17-tetrakis(carboxymethyl)-13-methyl-5,10,12,13,20,24-hexahydroporphyrin-2,7,12,18-tetrayl]tetrapropanoic acid  (cytosol)
   Genes: G-508 or G-9411 or STM3477 or G3O-32035 or EG10188

284. _RXN1G_2527
   (S)-S-adenosyl-L-methionine + a cis,cis-delta19-37-C56:2-[acp] + H2O ⇌ a cis-delta19-37-hydroxy-38-methyl-C57:1-[acp] + S-Adenosyl-L-homocysteine + H+  (cytosol)
   Genes: G185E-4785

285. _RXN_15342
   (S)-S-adenosyl-L-methionine + a trans-delta18-37-hydroxy-20,38-dimethyl-C58:1-[acp] ⇌ a trans-delta18-37-methoxy-20,38-dimethyl-C58:1-[acp] + S-Adenosyl-L-homocysteine + H+  (cytosol)
   Genes: G185E-4786

286. _RXN_15340
   (S)-S-adenosyl-L-methionine + a cis-delta19-37-hydroxy-38-methyl-C57:1-[acp] ⇌ a cis-delta19-37-methoxy-38-methyl-C57:1-[acp] + S-Adenosyl-L-homocysteine + H+  (cytosol)
   Genes: G185E-4786

287. _RXN1G_3660
   (S)-S-adenosyl-L-methionine + a cis-delta21-39-hydroxy-40-methyl-C59:1-[acp] ⇌ a trans-delta20-39-hydroxy-40-methyl-C60:1-[acp] + S-Adenosyl-L-homocysteine + H+  (cytosol)
   Genes: G185E-4788

288. _RXN1G_3613
   (S)-S-adenosyl-L-methionine + a cis,cis-delta21,39-C58:2-[acp] + H2O ⇌ a cis-delta21-39-hydroxy-40-methyl-C59:1-[acp] + S-Adenosyl-L-homocysteine + H+  (cytosol)
   Genes: G185E-4785

289. _RXN1G_3256
   (S)-S-adenosyl-L-methionine + a trans-delta18-37-methoxy-20,38-dimethyl-C58:1-[acp] ⇌ a trans-methoxy-C60-meroacyl-[acp] + S-Adenosyl-L-homocysteine + H+  (cytosol)
   Genes: G185E-4635

290. _RXN1G_3232
   (S)-S-adenosyl-L-methionine + a cis-delta19-37-hydroxy-38-methyl-C57:1-[acp] ⇌ a trans-delta18-37-hydroxy-20,38-dimethyl-C58:1-[acp] + S-Adenosyl-L-homocysteine + H+  (cytosol)
   Genes: G185E-4788

291. _RXN1G_2544
   (S)-S-adenosyl-L-methionine + a cis-delta19-37-methoxy-38-methyl-C57:1-[acp] ⇌ a cis-methoxy-C59-meroacyl-[acp] + S-Adenosyl-L-homocysteine + H+  (cytosol)
   Genes: G185E-4787

292. _RXN1G_45
   2 (S)-S-adenosyl-L-methionine + a cis,cis-delta19,31-C50:2-[acp] ⇌ 2 S-Adenosyl-L-homocysteine + 2 H+ + a C52-alpha-meroacyl-[acp]  (cytosol)
   Genes: G185E-4787 or G185E-4597

293. _RXN_7605
   (S)-S-adenosyl-L-methionine + Demethylated-methyl-acceptors ⇌ S-Adenosyl-L-homocysteine + Methylated-methyl-acceptors + H+  (cytosol)

294. _ADENOSYLHOMOCYSTEINASE_RXN
   S-Adenosyl-L-homocysteine + H2O ⇌ L-Homocysteine + Adenosine  (cytosol)
   Genes: G-6562 or HS02273

295. _HOMOCYSMET_RXN
   5 Methyltetrahydropteroyltri L glutamate + L-Homocysteine → Tetrahydropteroyltri L glutamate + L-Methionine  (cytosol)
   Genes: YER091C or G-7121 or AT5G17920 or AT3G03780 or G-9131 or G18NG-10711 or G-11130 or EG10584

296. _RXN_16165
   formylmethionine tRNA + L-Methionine + ATP ⇌ L-methionyl-tRNAfmet + Diphosphate + AMP  (cytosol)
   Genes: EG10586

297. _METHIONINE__TRNA_LIGASE_RXN
   TRNA(Met) + L-Methionine + ATP ⇌ L-Methionyl-tRNA (Met) + Diphosphate + AMP  (cytosol)
   Genes: EG10586

298. _S_ADENMETSYN_RXN
   ATP + L-Methionine + H2O ⇌ (S)-S-adenosyl-L-methionine + Phosphate + Diphosphate  (cytosol)
   Genes: YLR180W or YDR502C or AT1G02500 or G-6542 or G-9126 or G-10634 or G-11129 or HP0197 or HS07715 or HS09847 or HS00531 or EG10589

299. _RXN_17473
   (S)-S-adenosyl-L-methionine + 6-[(4R,5R)-2-oxo-5-(sulfanylmethyl)imidazolidin-4-yl]hexanoic acid → Biotin + 5'-Deoxyadenosine + L-Methionine + H+  (cytosol)
   Genes: G-80657 or G-301 or AT2G43360 or EG10118

300. _BIOTINLIG_RXN
   a [biotin carboxyl-carrier protein]-L-lysine + Biotin + ATP → Diphosphate + AMP + a [biotin carboxyl-carrier protein]-N6-biotinyl-L-lysine + H+  (cytosol)
   Genes: AT2G25710 or EG10123

301. _RXN_7101
   2 a [biotin carboxyl-carrier protein]-N6-biotinyl-L-lysine → a [biotin carboxyl-carrier-protein dimer]-N6-biotinyl-L-lysine  (cytosol)

302. _RXN0_5055
   Acetyl-CoA + a [carboxyl-carrier protein dimer]-N6-carboxybiotinyl-L-lysine ⇌ Malonyl-CoA + a [biotin carboxyl-carrier-protein dimer]-N6-biotinyl-L-lysine  (cytosol)
   Genes: HS05598 or HS01211 or G185E-7559 or G185E-6463 or G-10369 or G-10368 or G-10367 or G-15073 or G-15074 or G-10474 or G-10475 or G-10476 or AT2G38040 or ATCG00500 or EG10217 or EG11647

303. _RXN_10059
   Lignoceroyl-ACPs + Malonyl-CoA + H+ ⇌ 3-oxo-cerotoyl-ACPs + CoA + CO2  (cytosol)
   Genes: G185E-6762

304. _RXN_10060
   3-oxo-cerotoyl-ACPs + NADPH + H+ ⇌ R-3-hydroxycerotoyl-ACPs + NADP+  (cytosol)
   Genes: G185E-6762

305. _RXN_10061
   R-3-hydroxycerotoyl-ACPs ⇌ Trans-D2-hexacos-2-enoyl-ACPs + H2O  (cytosol)
   Genes: G185E-6762

306. _RXN_10062
   Trans-D2-hexacos-2-enoyl-ACPs + NADH + H+ ⇌ Cerotoyl-ACPs + NAD+  (cytosol)
   Genes: G185E-6762

307. _RXN1G_536
   Cerotoyl-ACPs + CoA ⇌ 3'-phosphoadenosine 5'-{3-[(3R)-3-hydroxy-2,2-dimethyl-4-oxo-4-{[3-({2-[(hexacosanoyl)sulfanyl]ethyl}amino)-3-oxopropyl]amino}butyl] dihydrogen diphosphate} + Acyl carrier protein  (cytosol)
   Genes: G185E-6762

308. _UDPNACETYLGLUCOSAMACYLTRANS_RXN
   UDP-N-acetyl-D-glucosamine + (R)-3-Hydroxytetradecanoyl-[acyl-carrier protein] ⇌ UDP-3-O-(3-hydroxytetradecanoyl)-N-acetylglucosamine + Acyl carrier protein  (cytosol)
   Genes: EG10545

309. _UDPHYDROXYMYRGLUCOSAMNACETYLTRANS_RXN
   (R)-3-Hydroxytetradecanoyl-[acyl-carrier protein] + UDP-3-O-[(3R)-3-hydroxytetradecanoyl]-alpha-D-glucosamine ⇌ UDP-2,3-bis(3-hydroxytetradecanoyl)glucosamine + Acyl carrier protein + H+  (cytosol)
   Genes: EG10316

310. _231179_RXN
   Cis-hexadec-9-enoyl-[acyl-carrier protein] (n-C16:1) + Malonyl-[acyl-carrier protein] + H+ ⇌ 3-oxo-cis-vaccenoyl-ACPs + CO2 + Acyl carrier protein  (cytosol)
   Genes: EG12606

311. _RXN_9556
   3-oxo-cis-vaccenoyl-ACPs + NADPH + H+ ⇌ (R)-3-hydroxy-cis-vacc-11-enoyl-[acyl-carrier protein] + NADP+  (cytosol)
   Genes: EG11318

312. _RXN_9557
   (R)-3-hydroxy-cis-vacc-11-enoyl-[acyl-carrier protein] ⇌ a ( 2-trans-11-cis)-octadeca-2,11-dienoyl-[acyl-carrier protein] + H2O  (cytosol)
   Genes: EG11284

313. _RXN_9548
   Octadecanoyl-ACP (n-C18:0ACP) + H2O ⇌ Octadecanoate (n-C18:0) + Acyl carrier protein + H+  (cytosol)

314. _RXN_9632
   Palmitoyl-ACP (n-C16:0ACP) + Malonyl-[acyl-carrier protein] + H+ ⇌ 3-Ketostearoyl-[acp] + CO2 + Acyl carrier protein  (cytosol)
   Genes: G-10790 or G185E-6762

315. _RXN_9633
   3-Ketostearoyl-[acp] + NADPH + H+ ⇌ (R)-3-Hydroxyoctadecanoyl-[acyl-carrier protein] + NADP+  (cytosol)
   Genes: AT1G24360 or G185E-6762

316. _RXN_9634
   (R)-3-Hydroxyoctadecanoyl-[acyl-carrier protein] ⇌ Trans-octadec-2-enoyl-[acyl-carrier protein] + H2O  (cytosol)
   Genes: G185E-6762

317. _RXN_9635
   Trans-octadec-2-enoyl-[acyl-carrier protein] + NADH + H+ ⇌ Octadecanoyl-ACP (n-C18:0ACP) + NAD+  (cytosol)
   Genes: G-10792 or G185E-6762

318. _RXN1G_368
   Octadecanoyl-ACP (n-C18:0ACP) + Malonyl-CoA + H+ ⇌ 3-oxo-arachidoyl-ACPs + CO2 + CoA  (cytosol)
   Genes: G185E-6762

319. _RXN1G_349
   3-oxo-arachidoyl-ACPs + NADPH + H+ ⇌ R-3-hydroxyarachidoyl-ACPs + NADP+  (cytosol)
   Genes: G185E-6762

320. _RXN1G_320
   R-3-hydroxyarachidoyl-ACPs ⇌ a trans-eicos-2-enoyl-[acp] + H2O  (cytosol)
   Genes: G185E-6762

321. _RXN1G_395
   a trans-eicos-2-enoyl-[acp] + NADH + H+ ⇌ Arachidoyl-ACPs + NAD+  (cytosol)
   Genes: G185E-6762

322. _RXN1G_445
   Arachidoyl-ACPs + Malonyl-CoA + H+ ⇌ 3-oxo-behenoyl-ACPs + CO2 + CoA  (cytosol)
   Genes: G185E-6762

323. _RXN1G_469
   3-oxo-behenoyl-ACPs + NADPH + H+ ⇌ R-3-hydroxybehenoyl-ACPs + NADP+  (cytosol)
   Genes: G185E-6762

324. _RXN1G_363
   R-3-hydroxybehenoyl-ACPs ⇌ a trans-docos-2-enoyl-[acp] + H2O  (cytosol)
   Genes: G185E-4778 or G185E-4777 or G185E-6762

325. _RXN1G_30
   a trans-docos-2-enoyl-[acp] ⇌ a cis-docos-3-enoyl-[acp]  (cytosol)
   Genes: G185E-5309 or G185E-5308

326. _RXN1G_26
   a cis-docos-3-enoyl-[acp] + Malonyl-[acyl-carrier protein] + H+ ⇌ a cis-delta5-3-oxo-C24:1-[acp] + Acyl carrier protein + CO2  (cytosol)
   Genes: G185E-6461

327. _RXN_9550
   Cis-hexadec-9-enoyl-[acyl-carrier protein] (n-C16:1) + H2O ⇌ 16:1 + Acyl carrier protein + H+  (cytosol)
   Genes: AT1G08510 or EG11542

328. _RXN_10654
   Cis-dodec-5-enoyl-[acyl-carrier protein] (n-C12:1) + Malonyl-[acyl-carrier protein] + H+ ⇌ 3-oxo-cis-D7-tetradecenoyl-ACPs + Acyl carrier protein + CO2  (cytosol)
   Genes: EG10274

329. _RXN_10655
   3-oxo-cis-D7-tetradecenoyl-ACPs + NADPH + H+ ⇌ 3-hydroxy-cis-D7-tetraecenoyl-ACPs + NADP+  (cytosol)
   Genes: EG11318

330. _RXN_10656
   3-hydroxy-cis-D7-tetraecenoyl-ACPs ⇌ a (2E,7Z)-tetradeca-2,7-dienoyl-[acp] + H2O  (cytosol)
   Genes: EG11284

331. _RXN_10657
   a (2E,7Z)-tetradeca-2,7-dienoyl-[acp] + NADH + H+ ⇌ Cis-Delta7-tetradecenoyl-ACPs + NAD+  (cytosol)
   Genes: EG11528

332. _RXN_10658
   Cis-Delta7-tetradecenoyl-ACPs + Malonyl-[acyl-carrier protein] + H+ ⇌ 3-oxo-cis-D9-hexadecenoyl-ACPs + Acyl carrier protein + CO2  (cytosol)
   Genes: EG10274

333. _RXN_10659
   3-oxo-cis-D9-hexadecenoyl-ACPs + NADPH + H+ ⇌ 3-hydroxy-cis-D9-hexaecenoyl-ACPs + NADP+  (cytosol)
   Genes: EG11318

334. _RXN_10660
   3-hydroxy-cis-D9-hexaecenoyl-ACPs ⇌ Trans-3-cis-9-palmitoleoyl-[acyl-carrier protein] + H2O  (cytosol)
   Genes: EG11284

335. _RXN_10661
   Trans-3-cis-9-palmitoleoyl-[acyl-carrier protein] + NADH + H+ ⇌ Cis-hexadec-9-enoyl-[acyl-carrier protein] (n-C16:1) + NAD+  (cytosol)
   Genes: EG11528

336. _RXN_11484
   Pimeloyl-[acyl-carrier protein] + L-Alanine + H+ ⇌ 8-Amino-7-oxononanoate + CO2 + Acyl carrier protein  (cytosol)
   Genes: G-318 or EG10121

337. _DAPASYN_RXN
   (S)-S-adenosyl-L-methionine + 8-Amino-7-oxononanoate → S-Adenosyl-4-methylthio-2-oxobutanoate + (7R,8S)-7,8-diaminononanoic acid  (cytosol)
   Genes: G-12146 or EG10117

338. _DETHIOBIOTIN_SYN_RXN
   (7R,8S)-7,8-diaminononanoic acid + CO2 + ATP ⇌ (+)-dethiobiotin + Phosphate + ADP + 3 H+  (cytosol)
   Genes: EG10120 or G-300

339. _RXN_17472
   (S)-S-adenosyl-L-methionine + S-sulfanyl-[sulfur acceptor] + (+)-dethiobiotin + 2 Reduced ferredoxin + H+ → Unsulfurated-Sulfur-Acceptors + 6-[(4R,5R)-2-oxo-5-(sulfanylmethyl)imidazolidin-4-yl]hexanoic acid + 5'-Deoxyadenosine + L-Methionine + 2 Oxidized ferredoxin  (cytosol)
   Genes: G-80657 or G-301 or AT2G43360 or EG10118

340. _RXN_10620
   (S)-S-adenosyl-L-methionine + De-hypoxanthine futalosine ⇌ Cyclic de-hypoxanthine futalosine + L-Methionine + 5'-Deoxyadenosine + H+  (cytosol)
   Genes: G-11331 or G-17732 or G-17740 or G-17741 or G-17744

341. _PYRIMSYN1_RXN
   (S)-S-adenosyl-L-methionine + 5-Aminoimidazole ribonucleotide ⇌ 4-Amino-2-methyl-5-phosphomethylpyrimidine + 5'-Deoxyadenosine + L-Methionine + Formate + Carbon monoxide + 3 H+  (cytosol)
   Genes: AT2G29630 or G-11356 or BSU08790 or EG11585

342. _PYRIMSYN3_RXN
   4-Amino-2-methyl-5-phosphomethylpyrimidine + ATP ⇌ 2-Methyl-4-amino-5-hydroxymethylpyrimidine diphosphate + ADP  (cytosol)
   Genes: AT1G22940 or BSU11710 or G3O-33466 or G3O-34143 or G7135

343. _RXN_12611
   (2R,5Z)-4-methyl-5-[2-(phosphonatooxy)ethylidene]-2,5-dihydro-1,3-thiazole-2-carboxylate + 2-Methyl-4-amino-5-hydroxymethylpyrimidine diphosphate + 2 H+ ⇌ Thiamin monophosphate + CO2 + Diphosphate  (cytosol)
   Genes: EG11586

344. _THI_P_KIN_RXN
   Thiamin monophosphate + ATP → Thiamine diphosphate + ADP  (cytosol)
   Genes: BSU05900 or G6234

345. _RXN0_6550
   5'-Deoxyadenosine + H2O → 5'-deoxyribose + Adenine  (cytosol)
   Genes: G-80672 or EG11090

346. _DEOXYADENPHOSPHOR_RXN
   Deoxyadenosine + Phosphate ⇌ Adenine + 2-Deoxy-alpha-D-ribose 1-phosphate  (cytosol)
   Genes: EG10222

347. _DEOXYGUANPHOSPHOR_RXN
   Deoxyguanosine + Phosphate ⇌ Guanine + 2-Deoxy-alpha-D-ribose 1-phosphate  (cytosol)
   Genes: HS02151 or EG10222

348. _THYM_PHOSPH_RXN
   2-Deoxy-alpha-D-ribose 1-phosphate + Thymine → Phosphate + Thymidine  (cytosol)
   Genes: G-15523 or HS00442 or EG12159 or EG10219

349. _THYKI_RXN
   Thymidine + ATP ⇌ H+ + DTMP + ADP  (cytosol)
   Genes: G-15530 or HS09420 or HS09657 or AT5G23070 or AT3G07800 or GJAJ-5254 or EG10994

350. _DTMPKI_RXN
   ATP + DTMP ⇌ ADP + DTDP  (cytosol)
   Genes: G185E-7521 or AT5G59440 or HS09745 or YJR057W or EG12302

351. _DTDPKIN_RXN
   DTDP + ATP ⇌ DTTP + ADP  (cytosol)
   Genes: HS04463 or HS00300 or G-12119 or AT4G09320 or YKL067W or EG10650 or EG10032

352. _DTDPGLUCOSEPP_RXN
   DTTP + 1-O-phosphono-alpha-D-glucopyranose + H+ ⇌ DTDPglucose + Diphosphate  (cytosol)
   Genes: G-14788 or G-14824 or G-14872 or G-14873 or G-14891 or G-15268 or G-15349 or G-16079 or G-17639 or G-17851 or G-17882 or G-27219 or G-12396 or G-44102 or G-44655 or G-58749 or EG11454 or EG11978

353. _DTDPGLUCDEHYDRAT_RXN
   DTDPglucose → H2O + DTDP-4-dehydro-6-deoxy-D-glucose  (cytosol)
   Genes: G-14772 or G-14822 or G-14871 or G-14874 or G-14890 or G-15269 or G-15350 or G-16080 or G-17640 or G-17852 or G-17881 or G-27220 or G-12397 or G-44101 or G-44656 or EG11453 or EG12412

354. _DTDPDEHYDRHAMEPIM_RXN
   DTDP-4-dehydro-6-deoxy-D-glucose → DTDP-4-KETO-L-RHAMNOSE  (cytosol)
   Genes: G-15270 or G-16081 or G-27221 or G-44657 or AT1G63000 or EG11979

355. _DTDPDEHYRHAMREDUCT_RXN
   DTDP-4-KETO-L-RHAMNOSE + NADPH + H+ ⇌ Thymidine 5'-(trihydrogen diphosphate), P'-(6-deoxy-beta-L-mannopyranosyl) ester + NADP+  (cytosol)
   Genes: G-15271 or G-27222 or AT1G63000

356. _BM_DNA
   9.84175e-06 DATP + 9.84175e-06 DTTP + 1.12544e-05 DCTP + 1.17544e-05 DGTP → DNA  (cytosol)

357. _URA_PHOSPH_RXN
   Deoxyuridine + Phosphate ⇌ 2-Deoxy-alpha-D-ribose 1-phosphate + Uracil  (cytosol)
   Genes: HS00053 or G-15523 or HS00442 or EG10219

358. _URACIL_PRIBOSYLTRANS_RXN
   5-Phospho-alpha-D-ribose 1-diphosphate + Uracil → Diphosphate + UMP  (cytosol)
   Genes: YHR128W or AT3G53900 or EG11332

359. _GLCNACPTRANS_RXN
   UDP-N-acetyl-D-glucosamine + (2Z,6Z,10Z,14Z,18Z,22Z,26Z,30Z,34E,38E)-3,7,11,15,19,23,27,31,35,39,43-undecamethyltetratetraconta-2,6,10,14,18,22,26,30,34,38,42-undecaen-1-yl phosphate ⇌ Undecaprenyl diphospho N-acetyl-glucosamine + UMP  (cytosol)
   Genes: BSU35530 or G-17611 or G-44667 or G-44679 or EG10840

360. _TEICHOICSYN2_RXN
   LFTYTUAZOPRMMI-ZYQOOJPVSA-L + Undecaprenyl diphospho N-acetyl-glucosamine ⇌ 2-acetamido-4-O-(2-acetamido-2-deoxy-beta-D-mannopyranosyl)-2-deoxy-1-O-{[({[(2Z,6Z,10Z,14Z,18Z,22Z,26Z,30Z,34E,38E)-3,7,11,15,19,23,27,31,35,39,43-undecamethyltetratetraconta-2,6,10,14,18,22,26,30,34,38,42-undecaen-1-yl]oxy}phosphinato)oxy]phosphinato}-alpha-D-glucopyranose + UDP + H+  (cytosol)
   Genes: BSU35750 or G-44661 or G-44684

361. _TEICHOICSYN3_RXN
   2-acetamido-4-O-(2-acetamido-2-deoxy-beta-D-mannopyranosyl)-2-deoxy-1-O-{[({[(2Z,6Z,10Z,14Z,18Z,22Z,26Z,30Z,34E,38E)-3,7,11,15,19,23,27,31,35,39,43-undecamethyltetratetraconta-2,6,10,14,18,22,26,30,34,38,42-undecaen-1-yl]oxy}phosphinato)oxy]phosphinato}-alpha-D-glucopyranose + CDPglycerol ⇌ H+ + CPD-5802 + CMP  (cytosol)
   Genes: BSU35760 or G-44662 or G-44683

362. _TEICHOICSYN4_RXN
   CPD-5802 + CDPglycerol ⇌ (Gro-P)n-Gro-P-ManNAc-GlcNAc-PP-undecaprenol + CMP  (cytosol)
   Genes: BSU35720 or G-44663

363. _TEICHOICSYN5_RXN
   UDPglucose + (Gro-P)n-Gro-P-ManNAc-GlcNAc-PP-undecaprenol ⇌ Teichoic-P-Gro-Glc + UDP + H+  (cytosol)
   Genes: BSU35730

364. _RXN_12002
   ATP + UMP ⇌ ADP + UDP  (cytosol)
   Genes: HS08663 or AT5G26667 or YKL024C or EG11539

365. _URIDINEKIN_RXN
   Uridine + ATP ⇌ H+ + UMP + ADP  (cytosol)
   Genes: AT5G40870 or HS05429 or HS07003 or YNR012W or EG11701

366. _PHOSNACMURPENTATRANS_RXN
   UDP-N-acetylmuramoyl-L-alanyl-D-glutamyl-meso-2,6-diaminopimeloyl-D-alanyl-D-alanine + (2Z,6Z,10Z,14Z,18Z,22Z,26Z,30Z,34E,38E)-3,7,11,15,19,23,27,31,35,39,43-undecamethyltetratetraconta-2,6,10,14,18,22,26,30,34,38,42-undecaen-1-yl phosphate ⇌ Undecaprenyl-diphospho-N-acetylmuramoyl-L-alanyl-D-glutamyl-meso-2,6-diaminopimeloyl-D-alanyl-D-alanine + UMP  (cytosol)
   Genes: EG10604

367. _NACGLCTRANS_RXN
   Undecaprenyl-diphospho-N-acetylmuramoyl-L-alanyl-D-glutamyl-meso-2,6-diaminopimeloyl-D-alanyl-D-alanine + UDP-N-acetyl-D-glucosamine ⇌ H+ + C6 + UDP  (cytosol)
   Genes: EG10623

368. _BM_Peptidoglycan
   0.0001 Undecaprenyl-diphospho-N-acetylmuramoyl-L-alanyl-D-glutamyl-meso-2,6-diaminopimeloyl-D-alanyl-D-alanine [cytosol] + 7.6753e-06 CPD-17985 [periplasm] + 7.6753e-06 CPD0-2579 [periplasm] + 7.6753e-06 CPD-17986 [periplasm] + 7.6753e-06 CPD-18809 [periplasm] + 7.6753e-06 CPD-17987 [periplasm] + 7.6753e-06 CPD-17988 [periplasm] + 1.6735e-06 Gro-P-Teichoic-peptidoglycan [periplasm] → Peptidoglycan [cytosol]

369. _RXN0_1321
   Guanine34-in-tRNAs + 7-aminomethyl-7-deazaguanine ⇌ a 7-aminomethyl-7-deazaguanine at position 34 of a tRNA containing GUN anticodon + Guanine  (cytosol)
   Genes: G12WB-2962 or EG10996

370. _RXN_21317
   ATP + 5'-deoxyribose ⇌ ADP + 5-Deoxy-alpha-D-ribose-1-phosphate + H+  (cytosol)
   Genes: G-80671

371. _RXN_21315
   5-Deoxy-alpha-D-ribose-1-phosphate ⇌ 5-deoxyribulose 1-phosphate  (cytosol)
   Genes: G-80670 or G-15512

372. _FHLMULTI_RXN
   H+ + Formate → CO2 + H2  (cytosol)
   Genes: EG10285 or EG10478 or EG10475 or EG10480 or EG10479 or EG10476 or EG10477 Closed in the default model.

373. _GARTRANSFORMYL2_RXN
   N1-(5-Phospho-D-ribosyl)glycinamide + Formate + ATP → H+ + N2-Formyl-N1-(5-phospho-D-ribosyl)glycinamide + ADP + Phosphate  (cytosol)
   Genes: G-11184 or EG11809

374. _RXN0_723
   Formate + CTP + H+ → DCTP + CO2 + H2O  (cytosol)
   Genes: EG11417

375. _DCDPKIN_RXN
   DCDP + ATP ⇌ DCTP + ADP  (cytosol)
   Genes: HS04463 or HS00300 or AT4G09320 or YKL067W or EG10650 or EG10032

376. _DCTP_DEAM_RXN
   H+ + H2O + DCTP → Ammonia + DUTP  (cytosol)
   Genes: G-12116 or EG11418

377. _DUDPKIN_RXN
   DUDP + ATP ⇌ DUTP + ADP  (cytosol)
   Genes: HS04463 or HS00300 or AT4G09320 or YKL067W or EG10650

378. _DUTP_PYROP_RXN
   DUTP + H2O → H+ + DUMP + Diphosphate  (cytosol)
   Genes: G-12118 or HS05235 or AT3G46940 or G7164 or EG10251

379. _RXN_8850
   DUMP + 5,10-Methylenetetrahydrofolate + NADPH + H+ → NADP+ + 5,6,7,8-Tetrahydrofolate + DTMP  (cytosol)
   Genes: G-12103 or G-12110 or G-12111 or G185E-7003

380. _RXN0_724
   Formate + UTP + H+ → DUTP + CO2 + H2O  (cytosol)
   Genes: EG11417

381. _RXN0_745
   Formate + ATP + H+ → CO2 + DATP + H2O  (cytosol)
   Genes: EG11417

382. _DADPKIN_RXN
   DADP + ATP ⇌ DATP + ADP  (cytosol)
   Genes: HS04463 or HS00300 or AT4G09320 or YKL067W or EG10650

383. _RXN0_746
   Formate + GTP + H+ → DGTP + CO2 + H2O  (cytosol)
   Genes: EG11417

384. _DGDPKIN_RXN
   DGDP + ATP ⇌ DGTP + ADP  (cytosol)
   Genes: HS04463 or HS00300 or AT4G09320 or YKL067W or EG10650 or EG10032

385. _RXN_10066
   5-Amino-1-(5-Phospho-D-ribosyl)imidazole-4-carboxamide + Formate + ATP → 5-Formamido-1-(5-phospho-D-ribosyl)imidazole-4-carboxamide + ADP + Phosphate  (cytosol)
   Genes: G-11182

386. _RXN_15264
   (S)-S-adenosyl-L-methionine + 3-[(1-carboxylatovinyl)oxy]benzoate + H2O ⇌ 3-{3-[(2R,3S,4R,5R)-5-(6-amino-9H-purin-9-yl)-3,4-dihydroxytetrahydrofuran-2-yl]propanoyl}benzoic acid + L-Methionine + Bicarbonate + H+  (cytosol)
   Genes: G-17947

387. _RXN_14910
   3-{3-[(2R,3S,4R,5R)-5-(6-amino-9H-purin-9-yl)-3,4-dihydroxytetrahydrofuran-2-yl]propanoyl}benzoic acid + H2O + H+ → Futalosine + Ammonia  (cytosol)
   Genes: G-17733

388. _RXN_9780
   Futalosine + H2O → De-hypoxanthine futalosine + Hypoxanthine  (cytosol)
   Genes: G-10895

389. _CARBPSYN_RXN
   2 ATP + L-Glutamine + Bicarbonate + H2O → 2 ADP + Carbamoyl phosphate + L-Glutamate + 2 H+ + Phosphate  (cytosol)
   Genes: EG10135 or EG10134 or YOR303W or YJR109C or YJL130C or BSU15510 or BSU15520 or HS01483 or G-297 or G-296

390. _2139_RXN
   N2-Acetyl-L-ornithine + Carbamoyl phosphate ⇌ H+ + (2S)-2-(acetylamino)-5-[(aminocarbonyl)amino]pentanoic acid + Phosphate  (cytosol)
   Genes: G-9346

391. _RXN_7933
   (2S)-2-(acetylamino)-5-[(aminocarbonyl)amino]pentanoic acid + H2O → L-Citrulline + Acetate  (cytosol)
   Genes: G-9347

392. _ASPCARBTRANS_RXN
   1-deoxy-1-(N6-lysino)-D-fructose + Carbamoyl phosphate ⇌ H+ + N-Carbamoyl-L-aspartate + Phosphate  (cytosol)
   Genes: G-209 or HS01483 or AT3G20330 or BSU15490 or YJL130C or EG10811 or EG10805

393. _DIHYDROOROT_RXN
   H+ + N-Carbamoyl-L-aspartate ⇌ (S)-Dihydroorotate + H2O  (cytosol)
   Genes: HS01483 or BSU15500 or YLR420W or EG10806

394. _RXN_14196
   Carbamoyl phosphate + ADP ⇌ Carbamate + ATP  (cytosol)
   Genes: G-44130 or G-150

395. _RXN0_5222
   Carbamate + 2 H+ → Ammonia + CO2  (cytosol)
   Genes: G-14985

396. _GLUTRACE_RXN
   L-Glutamate ⇌ D-Glutamate  (cytosol)
   Genes: G185E-5517 or G-11846 or EG11204

397. _UDP_NACMURALA_GLU_LIG_RXN
   NTMMCWJNQNKACG-KBKUWGQMSA-K + D-Glutamate + ATP ⇌ OJZCATPXPWFLHF-HPUCEMLMSA-N + Phosphate + ADP + H+  (cytosol)
   Genes: G-9476 or G185E-6363 or EG10620

398. _6327_RXN
   OJZCATPXPWFLHF-HPUCEMLMSA-N + L-Lysine + ATP ⇌ H+ + Phosphate + UDP-N-acetylmuramoyl-L-alanyl-gamma-D-glutamyl-L-lysine + ADP  (cytosol)
   Genes: G-9473 or G-12446

399. _63210_RXN
   UDP-N-acetylmuramoyl-L-alanyl-gamma-D-glutamyl-L-lysine + D-Alanyl-D-alanine + ATP ⇌ H+ + UDP-N-acetylmuramoyl-L-alanyl-D-glutamyl-L-lysyl-D-alanyl-D-alanine + Phosphate + ADP  (cytosol)
   Genes: G-9475

400. _UDP_NACMURALGLDAPLIG_RXN
   OJZCATPXPWFLHF-HPUCEMLMSA-N + Meso-2,6-Diaminoheptanedioate + ATP ⇌ H+ + UDP-N-acetylmuramoyl-L-alanyl-D-gamma-glutamyl-meso-2,6-diaminopimelate + Phosphate + ADP  (cytosol)
   Genes: G185E-6366 or EG10621

401. _UDP_NACMURALGLDAPAALIG_RXN
   UDP-N-acetylmuramoyl-L-alanyl-D-gamma-glutamyl-meso-2,6-diaminopimelate + D-Alanyl-D-alanine + ATP ⇌ H+ + UDP-N-acetylmuramoyl-L-alanyl-D-glutamyl-meso-2,6-diaminopimeloyl-D-alanyl-D-alanine + Phosphate + ADP  (cytosol)
   Genes: G185E-6365 or EG10622

402. _RXN0_2361
   NQBRVZNDBBMBLJ-MQTLHLSBSA-K + (2S,6R)-2-azaniumyl-6-{[(4R)-4-{[(2S)-2-azaniumylpropanoyl]amino}-4-carboxylatobutanoyl]amino}heptanedioate + ATP ⇌ H+ + UDP-N-acetylmuramoyl-L-alanyl-D-gamma-glutamyl-meso-2,6-diaminopimelate + ADP + Phosphate  (cytosol)
   Genes: G-55109 or EG12440

403. _R101_RXN
   L-Aspartate 4-semialdehyde + L-Glutamate → L-2,4-Diaminobutanoate + 2-Oxoglutarate  (cytosol)
   Genes: G-130 or G-18 or G-11721 or G-11911 or G-12135 or G-58273

404. _PSERTRANSAMPYR_RXN
   2-Oxo-3-hydroxy-4-phosphobutanoate + L-Glutamate ⇌ O-Phospho-4-hydroxy-L-threonine + 2-Oxoglutarate  (cytosol)
   Genes: HS05946 or EG10946

405. _TYROSINE_AMINOTRANSFERASE_RXN
   L-Tyrosine + 2-Oxoglutarate ⇌ 3-(4-Hydroxyphenyl)pyruvate + L-Glutamate  (cytosol)
   Genes: HS06761 or G-9315 or G-11537 or YGL202W or G-27194 or YHR137W or G-58769 or G-272 or EG11040 or EG10096

406. _GMP_SYN_GLUT_RXN
   (9-D-Ribosylxanthine)-5'-phosphate + H2O + L-Glutamine + ATP ⇌ 2 H+ + L-Glutamate + GMP + Diphosphate + AMP  (cytosol)
   Genes: EG10420 or YMR217W

407. _R341_RXN
   2 ATP + Hydrogenobyrinate + 2 L-Glutamine + 2 H2O ⇌ 2 ADP + Hydrogenobyrinate a,c diamide + 2 L-Glutamate + 2 H+ + 2 Phosphate  (cytosol)
   Genes: G-487

408. _R342_RXN
   Hydrogenobyrinate a,c diamide + Co2+ + ATP + H2O ⇌ 3 H+ + Cob(II)yrinate a,c diamide + ADP + Phosphate  (cytosol)
   Genes: G-491 or G-492 or G-504

409. _RXN_19344
   Cob(II)yrinate a,c diamide + a ⇌ cob(II)yrinate a,c-diamide-[corrinoid adenosyltranferase]  (cytosol)
   Genes: G-10061 or G-505

410. _R343_RXN
   2 cob(II)yrinate a,c-diamide-[corrinoid adenosyltranferase] + FADH2 ⇌ 2 cob(I)yrinate a,c-diamide-[corrinoid adenosyltranferase] + FAD + 2 H+  (cytosol)
   Genes: G-10072 or G-11349